Cardiolipin Biosynthesis CL(11:0/i-16:0/a-25:0/a-25:0) (SMP0188301)

Organism: Homo sapiens
Category: Metabolite Pathway / Metabolic

Summary:
Cardiolipin (CL) is an important component of the inner mitochondrial membrane where it constitutes about 20% of the total lipid composition. It is essential for the optimal function of numerous enzymes that are involved in mitochondrial energy metabolism (Wikipedia). Cardiolipin biosynthesis occurs mainly in the mitochondria, but there also exists an alternative synthesis route for CDP-diacylglycerol that takes place in the endoplasmic reticulum. This second route may supplement this pathway. All membrane-localized enzymes are coloured dark green in the image. First, dihydroxyacetone phosphate (or glycerone phosphate) from glycolysis is used by the cytosolic enzyme glycerol-3-phosphate dehydrogenase [NAD(+)] to synthesize sn-glycerol 3-phosphate. Second, the mitochondrial outer membrane enzyme glycerol-3-phosphate acyltransferase esterifies an acyl-group to the sn-1 position of sn-glycerol 3-phosphate to form 1-acyl-sn-glycerol 3-phosphate (lysophosphatidic acid or LPA). Third, the enzyme 1-acyl-sn-glycerol-3-phosphate acyltransferase converts LPA into phosphatidic acid (PA or 1,2-diacyl-sn-glycerol 3-phosphate) by esterifying an acyl-group to the sn-2 position of the glycerol backbone. PA is then transferred to the inner mitochondrial membrane to continue cardiolipin synthesis. Fourth, magnesium-dependent phosphatidate cytidylyltransferase catalyzes the conversion of PA into CDP-diacylglycerol. Fifth, CDP-diacylglycerol--glycerol-3-phosphate 3-phosphatidyltransferase synthesizes phosphatidylglycerophosphate (PGP). Sixth, phosphatidylglycerophosphatase and protein-tyrosine phosphatase dephosphorylates PGP to form phosphatidylglycerol (PG). Last, cardiolipin synthase catalyzes the synthesis of cardiolipin by transferring a phosphatidyl group from a second CDP-diacylglycerol to PG. It requires a divalent metal cation cofactor.

Reactions among these elements:
1. Dihydroxyacetone phosphate + NADH => Glycerol 3-phosphate + NAD; catalyst: Glycerol-3-phosphate dehydrogenase [NAD(+)], cytoplasmic (GPD1)

Proteins:
Glycerol-3-phosphate dehydrogenase [NAD(+)], cytoplasmic (GPD1, P21695); 1-Acyl-sn-glycerol-3-phosphate acyltransferase epsilon (AGPAT5, Q9NUQ2); Phosphatidate cytidylyltransferase 2 (CDS2, O95674); CDP-diacylglycerol--glycerol-3-phosphate 3-phosphatidyltransferase, mitochondrial (PGS1, Q32NB8); Phosphatidylglycerophosphatase and protein-tyrosine phosphatase 1 (PTPMT1, Q8WUK0); Cardiolipin synthase (CRLS1, Q9UJA2); Glycerol-3-phosphate acyltransferase

Genes in the diagram:
GPAM

Metabolites:
CDP-DG(a-25:0/a-25:0); Coenzyme A; Cytidine monophosphate; Cytidine triphosphate; Dihydroxyacetone phosphate; Glycerol 3-phosphate; Hydrogen Ion; Isohexadecanoyl-CoA; NAD; NADH; PG(16:0/16:0); Phosphate; Pyrophosphate; Undecanoyl-CoA; Water

References:
PMID 16678169, PMID 21173190, PMID 22409430, PMID 18238778, PMID 16460752, PMID 24549054, PMID 7772607, PMID 14702039, PMID 17974005